One subsystem of 1981510.4 (emmamglass/ProbioticsAndWomensHealth), a genome-scale metabolic model of Monoglobus pectinilyticus: 3 reactions and 3 genes.
The model file names no subsystems; reactions are grouped by the subsystem or pathway that their identifiers have in BiGG, VMH, KEGG or MetaCyc, so a group may be only a fragment of its pathway.
Gene identifiers with a prefix, such as aoe:Clos_0384, appear to be sequence matches in KEGG and can belong to other species.

- S-Adenosylmethioninamine + Cadaverine ⇌ Aminopropylcadaverine + H+ + 5-Methylthioadenosine in the cytosol. S-adenosylmethioninamine:cadaverine 3-aminopropyltransferase (EC 2.5.1.16), encoded by aoe:Clos_0384.
- H2O2 + 2 GSH → 2 H2O + Oxidized glutathione in the cytosol. GLUTATHIONE PEROXIDASE 6 (EC 1.11.1.9), encoded by acit:HPK19_03660.
- NADPH + H+ + Oxidized glutathione ⇌ NADP + 2 GSH in the cytosol. Glutathione Reductase (Nadph) (EC 1.6.4.2, 1.8.1.7), encoded by llm:llmg_2331.

Genes: acit:HPK19_03660, llm:llmg_2331, aoe:Clos_0384

Subsystem: Glutathione metabolism